52226.0 (lanl/friendlyNets): Terpenoid backbone biosynthesis
Organism: Mitsuokella multacida
13 reactions and 7 genes.
The model file names no subsystems; reactions are grouped by the subsystem or pathway that their identifiers have in BiGG, VMH, KEGG or MetaCyc, so a group may be only a fragment of its pathway.

reaction | equation | compartment | EC | gene rule | PMID
rxn03958_c0: 1-Deoxy-D-xylulose-5-phosphate isomeroreductase | NADP + 2-C-methyl-D-erythritol4-phosphate ⇌ NADPH + 1-deoxy-D-xylulose5-phosphate + H+ | cytosol | 1.1.1.267 | WP_118176821.1 | -
rxn03907_c0: CTP: 2-C-Methyl-D-erythritol 4-phosphate cytidylyltransferase | CTP + 2-C-methyl-D-erythritol4-phosphate → PPi + 4--cytidine5-diphospho-2-C-methyl-D-erythritol | cytosol | 2.7.7.60 | WP_118175423.1 | -
rxn03908_c0: ATP:4-(Cytidine 5'-diphospho)-2-C-methyl-D-erythritol 2-phosphotransferase | 4--cytidine5-diphospho-2-C-methyl-D-erythritol + ATP → ADP + H+ + 2-phospho-4--cytidine5-diphospho-2-C-methyl-D-erythritol | cytosol | 2.7.1.148 | WP_270348032.1 | -
rxn03910_c0: 2-Phospho-4-(cytidine 5'-diphospho)-2-C-methyl-D-erythritol CMP-lyase (cyclizing) | 2-phospho-4--cytidine5-diphospho-2-C-methyl-D-erythritol ⇌ 2-C-methyl-D-erythritol2-4-cyclodiphosphate + CMP | cytosol | 4.6.1.12 | WP_118175421.1 | -
rxn14070_c0: (E)-4-hydroxy-3-methylbut-2-en-1-yl-diphosphate:oxidized ferredoxinoxidoreductase (hydrating) | 2 H+ + 2-C-methyl-D-erythritol2-4-cyclodiphosphate + 2 Reducedferredoxin → H2O + 1-Hydroxy-2-methyl-2-butenyl 4-diphosphate + 2 Oxidizedferredoxin | cytosol | 1.17.7.1 | - | -
rxn08352_c0: 1-hydroxy-2-methyl-2-(E)-butenyl 4-diphosphate reductase (dmpp) | 1-Hydroxy-2-methyl-2-butenyl 4-diphosphate + NADH + H+ → DMAPP + H2O + NAD | cytosol | 1.17.1.2 | WP_118174799.1 | -
rxn01213_c0: Dimethylallyl-diphosphate:isopentenyl-diphosphate | Isopentenyldiphosphate + DMAPP → PPi + H+ + Geranyldiphosphate | cytosol | 2.5.1.1 | - | -
rxn01466_c0: Geranyl-diphosphate:isopentenyl-diphosphate geranyltrans-transferase | Geranyldiphosphate + Isopentenyldiphosphate → PPi + H+ + Farnesyldiphosphate | cytosol | 2.5.1.10 | WP_182405802.1 | -
rxn16108_c0: (2E,6E)-farnesyl-diphosphate:isopentenyl-diphosphate farnesyltranstransferase (adding 4 isopentenyl units) | 4 Isopentenyldiphosphate + Farnesyldiphosphate → 4 PPi + 4 H+ + all-trans-Heptaprenyl diphosphate | cytosol | 2.5.1.30 | WP_118175573.1 | -
rxn04113_c0: isopentenyl-diphosphate:NAD(P)+ oxidoreductase | NADPH + H+ + 1-Hydroxy-2-methyl-2-butenyl 4-diphosphate → H2O + NADP + Isopentenyldiphosphate | cytosol | 1.17.1.2 | WP_118174799.1 | -
rxn04308_c0: (2E,6E)-farnesyl-diphosphate:isopentenyl-diphosphate cistransferase (adding 8 isopentenyl units) | 7 Isopentenyldiphosphate + trans,trans,cis-Geranylgeranyl diphosphate → 7 PPi + 7 H+ + Bactoprenyl diphosphate | cytosol | 2.5.1.31 | - | -
rxn06710_c0: S-Adenosyl-L-methionine:protein-C-terminal-S-farnesyl-L-cysteine O-methyltransferase | Protein C-terminal S-farnesyl-L-cysteine methyl ester + S-Adenosyl-homocysteine → Protein C-terminal S-farnesyl-L-cysteine + S-Adenosyl-L-methionine | cytosol | 2.1.1.100 | - | -
rxn16687_c0: prenylcycteine methylesterase | H+ + Methanol + Protein C-terminal S-farnesyl-L-cysteine → H2O + Protein C-terminal S-farnesyl-L-cysteine methyl ester | cytosol | 3.1.1.- | - | -

Genes: WP_118176821.1, WP_118175421.1, WP_270348032.1, WP_118174799.1, WP_118175423.1, WP_182405802.1, WP_118175573.1